One subsystem of 1338.85 (emmamglass/PATHGENN), a genome-scale metabolic model of Streptococcus intermedius: 14 reactions and 16 genes.
The model file names no subsystems; reactions are grouped by the subsystem or pathway that their identifiers have in BiGG, VMH, KEGG or MetaCyc, so a group may be only a fragment of its pathway.
Gene identifiers with a prefix, such as fpla:A4U99_07255, appear to be sequence matches in KEGG and can belong to other species.

reaction | equation | compartment | EC | gene rule | PMID
HPROa | trans-4-Hydroxy-L-proline + NAD <-> 3-Hydroxy-L-1-pyrroline-5-carboxylate + NADH + 2 H+ | cytosol | 1.5.1.2 | fpla:A4U99_07255 | -
L-hydroxyproline dehydrogenase (NADP) | NADP + trans-4-Hydroxy-L-proline <-> NADPH + 2 H+ + 3-Hydroxy-L-1-pyrroline-5-carboxylate | cytosol | 1.5.1.2 | fpla:A4U99_07255 | -
Amino-Acid N-Acetyltransferase | Acetyl-CoA + L-Glutamate -> N-Acetyl-L-glutamate + CoA + H+ | cytosol | 2.3.1.1 | amq:AMETH_0933 or siu:SII_0139 | -
4-Guanidinobutanamide amidohydrolase | 4-Guanidinobutanamide + H2O -> 4-Guanidinobutanoate + NH3 | cytosol | 3.5.1.4 | vei:Veis_0353 or fbt:D770_25305 or lagg:B0E33_10030 | -
ARGININE-DEIMINASE-RXN | H2O + L-Arginine -> Citrulline + NH3 | cytosol | 3.5.3.6 | sib:SIR_1137 | -
Creatinine amidohydrolase | Creatinine + H2O <-> Creatine | cytosol | 3.5.2.10 | crs:FQB35_12790 | -
Urea-1-carboxylate amidohydrolase | Allophanate + H2O + 3 H+ -> 2 CO2 + 2 NH3 | cytosol | 3.5.1.54 | ndp:E2C04_14660 | -
Carbamoyl-phosphate:L-ornithine carbamoyltransferase | Ornithine + Carbamoylphosphate -> Phosphate + H+ + Citrulline | cytosol | 2.1.3.3 | sanc:SANR_0573 | -
L-Ornithine Ammonia-Lyase (Cyclizing; L-Proline-Forming) | Ornithine -> L-Proline + NH3 | cytosol | 4.3.1.12 | car:cauri_1343 | -
1-pyrroline-5-carboxylate reductase | L-Proline + NADP <-> 1-Pyrroline-5-carboxylate + NADPH + 2 H+ | cytosol | 1.5.1.2 | fpla:A4U99_07255 | -
1-pyrroline-5-carboxylate reductase | NAD + L-Proline <-> NADH + 2 H+ + 1-Pyrroline-5-carboxylate | cytosol | 1.5.1.2 | fpla:A4U99_07255 | -
ATP-L-glutamate 5-phosphotransferase | ATP + L-Glutamate <-> L-Glutamyl 5-phosphate + ADP | cytosol | 2.7.2.11 | spei:EHW89_03655 | -
Agmatinase | Agmatine + H2O -> Urea + Putrescine | cytosol | 3.5.3.11 | dav:DESACE_05725 | -
Acetyl-Coa:Putrescine N-Acetyltransferase | Putrescine + Acetyl-CoA -> N-Acetylputrescine + CoA + H+ | cytosol | 2.3.1.57 | apv:Apar_1167 or pseo:OM33_17235 or kol:Kole_0850 | -

Genes: fpla:A4U99_07255, amq:AMETH_0933, siu:SII_0139, vei:Veis_0353, fbt:D770_25305, lagg:B0E33_10030, sib:SIR_1137, crs:FQB35_12790, apv:Apar_1167, pseo:OM33_17235, kol:Kole_0850, ndp:E2C04_14660, sanc:SANR_0573, car:cauri_1343, spei:EHW89_03655, dav:DESACE_05725

Subsystem: Arginine and proline metabolism